Lactobacillus paracasei strain L9 (Tjmoutinho/Lactobacillus): Retinol metabolism
Organism: Lacticaseibacillus paracasei
4 reactions and 3 genes.
The model file names no subsystems; reactions are grouped by the subsystem or pathway that their identifiers have in BiGG, VMH, KEGG or MetaCyc, so a group may be only a fragment of its pathway.

reaction | equation | compartment | EC | gene rule | PMID
rxn01701_c: Palmitoyl-CoA:retinol O-acyltransferase | Palmitoyl-CoA + Retinol <=> CoA + Retinol palmitate | cytosol | 2.3.1.76 | 1597_._20_._peg_._1060 | -
rxn06160_c: Acyl-CoA:retinol O-acyltransferase | Retinol + Acyl-CoA <=> CoA + H+ + Retinyl ester | cytosol | 2.3.1.76 | 1597_._20_._peg_._1060 | -
rxn01530_c: Retinol:NAD+ oxidoreductase | NAD + Retinol <=> NADH + H+ + Retinal | cytosol | 1.1.1.1, 1.1.1.105 | 1597_._20_._peg_._2385 or 1597_._20_._peg_._868 | -
rxn11892_c: Palmitoyl-CoA:retinol O-acyltransferase | Palmitoyl-CoA + 11-cis-Retinol <=> CoA + 11-cis-Retinyl palmitate | cytosol | 2.3.1.76 | 1597_._20_._peg_._1060 | -

Genes: 1597_._20_._peg_._1060, 1597_._20_._peg_._2385, 1597_._20_._peg_._868